Lipopolysaccharide biosynthesis in an organism or community that the file does not name
Subsystem of Tepidimicrobiaceae_MAG_06_testmultiplegenomes (TheMEMOLab/SalmonMicrobialGenomeAtlas_SMGA), a genome-scale metabolic model of an organism or community that the file does not name. It holds 16 reactions and 2 genes.
The model file names no subsystems; reactions are grouped by the subsystem or pathway that their identifiers have in BiGG, VMH, KEGG or MetaCyc, so a group may be only a fragment of its pathway.

reaction | equation | compartment | EC | gene rule | PMID
R_rxn02405: CTP 3 deoxy D manno octulosonate cytidylyltransferase | CTP + 3-Deoxy-D-manno-2-octulosonate -> H+ + Diphosphate + CMP-3-deoxy-D-manno-octulosonate | cytosol | 2.7.7.38 | unknown gene | -
R_rxn03182: CMP 3 deoxy D manno oct 2 ulosonate lipid IVA 3 deoxy D manno oct 2 ulosonate transferase | CMP-3-deoxy-D-manno-octulosonate + 2,3,2'3'-Tetrakis(beta-hydroxymyristoyl)-D-glucosaminyl-1,6-beta-D-glucosamine 1,4'-bisphosphate -> H+ + CMP + KDO-lipid IV(A) | cytosol | 2.4.99.12 | unknown gene | -
R_rxn03439: CMP 3 deoxy D manno oct 2 ulosonate KDO lipid IVA 3 deoxy D manno oct 2 ulosonate transferase | CMP-3-deoxy-D-manno-octulosonate + KDO-lipid IV(A) -> H+ + CMP + KDO(2)-lipid IV(A) | cytosol | 2.4.99.13 | unknown gene | -
R_rxn06865: R05146 | KDO(2)-lipid IV(A) + Dodecanoyl-ACP (n-C12:0ACP) -> ACP + KDO(2)-lipid IV(A) with laurate | cytosol | 2.3.1.-, 2.3.1.241 | unknown gene | -
R_rxn06848: R05075 | Myristoyl-ACP (n-C14:0ACP) + KDO(2)-lipid IV(A) with laurate -> ACP + KDO(2)-lipid (A) | cytosol | 2.3.1.- | unknown gene | -
R_rxn03917: D glycero beta D manno heptose 7 phosphate aldose ketose isomerase | Sedoheptulose 7-phosphate -> D-Glycero-D-manno-heptose 7-phosphate | cytosol | 5.3.1.28 | unknown gene | -
R_rxn03918: ATP D glycero beta D manno heptose 7 phosphate 1 phosphotransferase | ATP + D-Glycero-D-manno-heptose 7-phosphate -> H+ + ADP + D-Glycero-D-manno-heptose 1,7-bisphosphate | cytosol | 2.7.1.167 | unknown gene | -
R_rxn03919: D glycero beta D manno heptose 1 7 bisphosphate 7 phosphohydrolase | H2O + D-Glycero-D-manno-heptose 1,7-bisphosphate -> Phosphate + D-Glycero-D-manno-heptose 1-phosphate | cytosol | 3.1.3.82 | unknown gene | -
R_rxn03916: ATP D glycero beta D manno heptose 1 phosphate adenylyltransferase | ATP + D-Glycero-D-manno-heptose 1-phosphate -> Diphosphate + ADP-D-glycero-D-manno-heptose | cytosol | 2.7.7.70 | unknown gene | -
R_rxn03511: ADP D glycero D manno heptose 6 epimerase | ADP-D-glycero-D-manno-heptose -> ADP-L-glycero-D-manno-heptose | cytosol | 5.1.3.20 | unknown gene | -
R_rxn06729: 3 Hydroxytetradecanoly acyl carrier protein UDP N acetyl glucosamine 3 O 3 hydroxytetradecanoyltransferase | H+ + UDP-N-acetyl-D-glucosamine + (R)-3-Hydroxytetradecanoyl-[acyl-carrier protein] -> UDP-3-O-(3-hydroxytetradecanoyl)-N-acetylglucosamine + ACP | cytosol | 2.3.1.129 | Tepidimicrobiaceae_MAG_06__testmultiplegenomes.RAST.CDS.1341 or Tepidimicrobiaceae_MAG_06__testmultiplegenomes.RAST.CDS.250 | -
R_rxn03146: UDP 3 O 3R 3 hydroxymyristoyl N acetylglucosamine amidohydrolase | H2O + UDP-3-O-(3-hydroxytetradecanoyl)-N-acetylglucosamine -> Acetate + UDP-3-O-(3-hydroxytetradecanoyl)-D-glucosamine | cytosol | 3.5.1.108 | unknown gene | -
R_rxn06723: 3R 3 hydroxymyristoyl acyl carrier protein UDP 3 O 3R 3 hydroxymyristoyl alpha D glucosamine N acetyltransferase | UDP-3-O-(3-hydroxytetradecanoyl)-D-glucosamine + (R)-3-Hydroxytetradecanoyl-[acyl-carrier protein] -> UDP-2,3-bis(3-hydroxytetradecanoyl)glucosamine + ACP | cytosol | 2.3.1.191 | unknown gene | -
R_rxn03130: UDP 2 3 bis3R 3 hydroxymyristoyl alpha D glucosamine 2 3 bis3R 3 hydroxymyristoyl beta D glucosaminyl 1 phosphate phosphohydrolase | H2O + UDP-2,3-bis(3-hydroxytetradecanoyl)glucosamine -> 2 H+ + UMP + 2,3-Bis(3-hydroxytetradecanoyl)-beta-D-glucosaminyl 1-phosphate | cytosol | 3.6.1.54 | unknown gene | -
R_rxn03159: UDP 2 3 bis3 hydroxytetradecanoylglucosamine 2 3 bis 3 hydroxytetradecanoyl alpha D glucosaminyl 1 phosphate 2 3 bis3 hydroxytetradecanoyl glucosaminyltransferase | UDP-2,3-bis(3-hydroxytetradecanoyl)glucosamine + 2,3-Bis(3-hydroxytetradecanoyl)-beta-D-glucosaminyl 1-phosphate -> UDP + Lipid A Disaccharide | cytosol | 2.4.1.182 | unknown gene | -
R_rxn03181: ATP 2 3 2 3 tetrakis3 hydroxytetradecanoyl D glucosaminyl beta D 1 6 glucosaminyl alpha phosphate 4 O phosphotransferase | ATP + Lipid A Disaccharide -> H+ + ADP + 2,3,2'3'-Tetrakis(beta-hydroxymyristoyl)-D-glucosaminyl-1,6-beta-D-glucosamine 1,4'-bisphosphate | cytosol | 2.7.1.130 | unknown gene | -

Genes: Tepidimicrobiaceae_MAG_06__testmultiplegenomes.RAST.CDS.1341, Tepidimicrobiaceae_MAG_06__testmultiplegenomes.RAST.CDS.250